One subsystem of 89152.14 (emmamglass/ProbioticsAndWomensHealth), a genome-scale metabolic model of Peptacetobacter hiranonis: 12 reactions and 9 genes.
The model file names no subsystems; reactions are grouped by the subsystem or pathway that their identifiers have in BiGG, VMH, KEGG or MetaCyc, so a group may be only a fragment of its pathway.
The model names genes by KEGG entries, such as mkc:kam1_547. These are probably homologs, not this organism's own genes.

1. R05614, EC 2.1.1.64
   2-Octaprenyl-3-methyl-5-hydroxy-6-methoxy-1,4-benzoquinone + S-Adenosyl-L-methionine <=> Ubiquinone-8 + S-Adenosyl-homocysteine + 3 H+  (cytosol)
   Genes: mkc:kam1_547 or bpro:PMF13cell1_03298

2. S-Adenosyl-L-Methionine:3-(All-Trans-Octaprenyl)Benzene-1,2-Diol 2-O-Methyltransferase, EC 2.1.1.222
   2-Octaprenyl-6-hydroxyphenol + S-Adenosyl-L-methionine <=> 2-Octaprenyl-6-methoxyphenol + S-Adenosyl-homocysteine + H+  (cytosol)
   Genes: mkc:kam1_547 or bpro:PMF13cell1_03298

3. S-Adenosyl-L-Methionine:3-Polyprenylcatechol 1-O-Methyltransferase;, EC 2.1.1.-, 2.1.1.222
   3-Polyprenylcatechol + S-Adenosyl-L-methionine <=> 2-Polyprenyl-6-methoxyphenol + S-Adenosyl-homocysteine + H+  (cytosol)
   Genes: mkc:kam1_547 or bpro:PMF13cell1_03298

4. R08781, EC 2.1.1.114, 2.1.1.64
   2-Polyprenyl-3-methyl-5-hydroxy-6-methoxy-1,4-benzoquinone + S-Adenosyl-L-methionine <=> Q + S-Adenosyl-homocysteine  (cytosol)
   Genes: mkc:kam1_547 or bpro:PMF13cell1_03298

5. R08774, EC 2.1.1.201
   2-Polyprenyl-6-methoxy-1,4-benzoquinone + S-Adenosyl-L-methionine <=> 2-Polyprenyl-3-methyl-6-methoxy-1,4-benzoquinone + S-Adenosyl-homocysteine + H+  (cytosol)
   Genes: psac:PSM36_0785

6. S-Adenosyl-L-Methione:Demethylmenaquinone Methyltransferase, EC 2.1.1.163
   2dmmq7 + S-Adenosyl-L-methionine <=> mql7 + S-Adenosyl-homocysteine + H+  (cytosol)
   Genes: psac:PSM36_0785

7. S-adenosyl-L-methione:demethylmenaquinol methyltransferase, EC 2.1.1.163
   Demethylmenaquinol + S-Adenosyl-L-methionine <=> Menaquinol + S-Adenosyl-homocysteine + H+  (cytosol)
   Genes: psac:PSM36_0785

8. Nadh:Menaquinone Oxidoreductase, EC 1.6.5.2
   NADH + H+ + mql7 <=> NAD + Menaquinol  (cytosol)
   Genes: dwd:DSCW_49790 or ahh:RY45_18395

9. Tyrosine Transaminase, EC 2.6.1.1, 2.6.1.5, 2.6.1.57
   L-Tyrosine + 2-Oxoglutarate <=> p-hydroxyphenylpyruvate + L-Glutamate  (cytosol)
   Genes: phx:KGNDJEFE_01469 or mdv:C5Q96_00430 or phx:KGNDJEFE_02351

10. rxn03397_c, EC 2.1.1.201
   2-Octaprenyl-6-methoxy-1,4-benzoquinone + S-Adenosyl-L-methionine => 2-Octaprenyl-3-methyl-6-methoxy-1,4-benzoquinone + S-Adenosyl-homocysteine + H+  (cytosol)
   Genes: psac:PSM36_0785

11. rxn04674, EC 2.1.1.163
   Demethylphylloquinone + S-Adenosyl-L-methionine => Vitamin K1 + S-Adenosyl-homocysteine + H+  (cytosol)
   Genes: psac:PSM36_0785

12. 4-hydroxy-3-polyprenylbenzoate carboxy-lyase, EC 4.1.1.-
   2-Polyprenylphenol + CO2 <=> 4-Hydroxy-3-polyprenylbenzoate + H+  (cytosol)
   Genes: din:Selin_2041

Genes: mkc:kam1_547, bpro:PMF13cell1_03298, phx:KGNDJEFE_01469, mdv:C5Q96_00430, phx:KGNDJEFE_02351, psac:PSM36_0785, din:Selin_2041, dwd:DSCW_49790, ahh:RY45_18395

Subsystem: Ubiquinone and other terpenoid-quinone biosynthesis